Arginine and proline metabolism in an organism or community that the file does not name
Subsystem of StreptococcusInfantis.mdl (vicru93/Community-scale-metabolic-modelling-in-AD), a genome-scale metabolic model of an organism or community that the file does not name. It holds 13 reactions and 26 genes.
The model file names no subsystems; reactions are grouped by the subsystem or pathway that their identifiers have in BiGG, VMH, KEGG or MetaCyc, so a group may be only a fragment of its pathway.

- Acetyl-CoA + L-Glutamate => CoA + H+ + N-Acetyl-L-glutamate in the cytosol. Acetyl-CoA:L-glutamate N-acetyltransferase (EC 2.3.1.1), encoded by REF_Streptococcus_infantis_RAST.CDS.457 and REF_Streptococcus_infantis_RAST.CDS.1635 and REF_Streptococcus_infantis_RAST.CDS.457_mRNA and REF_Streptococcus_infantis_RAST.CDS.996_mRNA and REF_Streptococcus_infantis_RAST.CDS.1635_mRNA and REF_Streptococcus_infantis_RAST.CDS.1757 and REF_Streptococcus_infantis_RAST.CDS.1757_mRNA and REF_Streptococcus_infantis_RAST.CDS.783 and REF_Streptococcus_infantis_RAST.CDS.448 and REF_Streptococcus_infantis_RAST.CDS.1634_mRNA and REF_Streptococcus_infantis_RAST.CDS.783_mRNA and REF_Streptococcus_infantis_RAST.CDS.431_mRNA and REF_Streptococcus_infantis_RAST.CDS.448_mRNA and REF_Streptococcus_infantis_RAST.CDS.431 and REF_Streptococcus_infantis_RAST.CDS.1634 and REF_Streptococcus_infantis_RAST.CDS.996. Rhea 24295; KEGG R00259; MetaNetX MNXR95259.
- L-Arginine + H+ => CO2 + Agmatine in the cytosol. L-arginine carboxy-lyase (agmatine-forming) (EC 4.1.1.19), encoded by REF_Streptococcus_infantis_RAST.CDS.816_mRNA and REF_Streptococcus_infantis_RAST.CDS.816. Rhea 17644; KEGG R00566; MetaNetX MNXR95940.
- H2O + Agmatine => NH3 + N-Carbamoylputrescine in the cytosol. Agmatine iminohydrolase (EC 3.5.3.12), encoded by REF_Streptococcus_infantis_RAST.CDS.820 and REF_Streptococcus_infantis_RAST.CDS.820_mRNA. Rhea 18040; KEGG R01416; MetaNetX MNXR95529.
- H2O + 2 H+ + N-Carbamoylputrescine => CO2 + NH3 + Putrescine in the cytosol. N-Carbamoylputrescine amidohydrolase (EC 3.5.1.53), encoded by REF_Streptococcus_infantis_RAST.CDS.821_mRNA and REF_Streptococcus_infantis_RAST.CDS.821. Rhea 22287, 22285; KEGG R01152; MetaNetX MNXR96800.
- NADPH + H+ + Putrescine + L-Aspartate4-semialdehyde <=> H2O + NADP + (2S)-2-amino-5-[(3-aminopropyl)amino]pentanoate in the cytosol. carboxyspermidine:NADP+ oxidoreductase (EC 1.5.1.-, 1.5.1.43), encoded by REF_Streptococcus_infantis_RAST.CDS.818_mRNA and REF_Streptococcus_infantis_RAST.CDS.818. Rhea 34113, 34114; KEGG R09079; MetaNetX MNXR96936.
- H+ + (2S)-2-amino-5-[(3-aminopropyl)amino]pentanoate => CO2 + Spermidine in the cytosol. carboxyspermidine carboxy-lyase (spermidine-forming) (EC 4.1.1.-, 4.1.1.96), encoded by REF_Streptococcus_infantis_RAST.CDS.819 and REF_Streptococcus_infantis_RAST.CDS.819_mRNA. Rhea 34098, 34096; KEGG R09081; MetaNetX MNXR96935.
- Phosphocreatine => Phosphate + Creatinine in the cytosol. rxn05129, no gene assigned. KEGG R07420; MetaNetX MNXR111061.
- ATP + L-Glutamate => L-Glutamyl 5-phosphate + ADP in the cytosol. ATP:L-glutamate 5-phosphotransferase (EC 2.7.2.11), no gene assigned. Rhea 14880, 14878; KEGG R00239; MetaNetX MNXR100277.
- NADPH + H+ + L-Glutamyl 5-phosphate => NADP + Phosphate + L-Glutamate5-semialdehyde in the cytosol. L-glutamate-5-semialdehyde:NADP+ 5-oxidoreductase (phosphorylating) (EC 1.2.1.41), no gene assigned. Rhea 19544, 19543; KEGG R03313; MetaNetX MNXR99896.
- L-Glutamate5-semialdehyde => H2O + H+ + 1-Pyrroline-5-carboxylate in the cytosol. L-glutamate 5-semialdehyde dehydratase (spontaneous), no gene assigned. Rhea 28237; KEGG R03314; MetaNetX MNXR139188, MNXR99897.
- NADH + 2 H+ + 1-Pyrroline-5-carboxylate => NAD + L-Proline in the cytosol. L-Proline:NAD+ 5-oxidoreductase (EC 1.5.1.2), no gene assigned. Rhea 14108; KEGG R01248; MetaNetX MNXR102303, MNXR139029.
- L-Glutamate + L-Glutamate5-semialdehyde => 2-Oxoglutarate + Ornithine in the cytosol. L-Ornithine:2-oxo-acid aminotransferase (EC 2.6.1.13), no gene assigned. Rhea 25163; KEGG R00667; MetaNetX MNXR102220.
- Ornithine + Carbamoylphosphate => Phosphate + H+ + Citrulline in the cytosol. Carbamoyl-phosphate:L-ornithine carbamoyltransferase (EC 2.1.3.3), no gene assigned. Rhea 19516; KEGG R01398; MetaNetX MNXR102137, MNXR141874.

Genes: REF_Streptococcus_infantis_RAST.CDS.457, REF_Streptococcus_infantis_RAST.CDS.1635, REF_Streptococcus_infantis_RAST.CDS.457_mRNA, REF_Streptococcus_infantis_RAST.CDS.996_mRNA, REF_Streptococcus_infantis_RAST.CDS.1635_mRNA, REF_Streptococcus_infantis_RAST.CDS.1757, REF_Streptococcus_infantis_RAST.CDS.1757_mRNA, REF_Streptococcus_infantis_RAST.CDS.783, REF_Streptococcus_infantis_RAST.CDS.448, REF_Streptococcus_infantis_RAST.CDS.1634_mRNA, REF_Streptococcus_infantis_RAST.CDS.783_mRNA, REF_Streptococcus_infantis_RAST.CDS.431_mRNA, REF_Streptococcus_infantis_RAST.CDS.448_mRNA, REF_Streptococcus_infantis_RAST.CDS.431, REF_Streptococcus_infantis_RAST.CDS.1634, REF_Streptococcus_infantis_RAST.CDS.996, REF_Streptococcus_infantis_RAST.CDS.816_mRNA, REF_Streptococcus_infantis_RAST.CDS.816, REF_Streptococcus_infantis_RAST.CDS.821_mRNA, REF_Streptococcus_infantis_RAST.CDS.821, REF_Streptococcus_infantis_RAST.CDS.820, REF_Streptococcus_infantis_RAST.CDS.820_mRNA, REF_Streptococcus_infantis_RAST.CDS.819, REF_Streptococcus_infantis_RAST.CDS.819_mRNA, REF_Streptococcus_infantis_RAST.CDS.818_mRNA, REF_Streptococcus_infantis_RAST.CDS.818